AGORA 1.03 Eubacterium brachy ATCC 33089: Arginine and proline metabolism
Organism: Eubacterium brachy ATCC 33089
9 reactions and 9 genes.

reaction | equation | compartment | EC | gene rule | PMID
1P4H2CBXLAH: 1-Pyrroline-4-hydroxy-2-carboxylate aminohydrolase (decyclizing) | 1-Pyrroline-4-hydroxy-2-carboxylate + H2O + H+ ⇌ 2,5-Dioxopentanoate + Ammonium | cytosol | - | g.209880.CDS.712 | -
ARGDC: arginine decarboxylase | L-argininium(1+) + H+ → agmatinium(2+) + CO2 | cytosol | 4.1.1.19 | g.209880.CDS.382 | -
EHGLAT: L-Erythro-4-Hydroxyglutamate:2-Oxoglutarate Aminotransferase | 2-Oxoglutarate + erythro-4-hydroxy-L-glutamate(1-) → 4-hydroxy-2-oxoglutarate(2-) + L-glutamate(1-) | cytosol | 2.6.1.23 | g.209880.CDS.857 or g.209880.CDS.43 or g.209880.CDS.215 | -
GLU5K: glutamate 5-kinase | ATP + L-glutamate(1-) → ADP + L-Glutamate 5-phosphate | cytosol | 2.7.2.11 | g.209880.CDS.1161 | -
G5SDr: Glutamate-5-semialdehyde dehydrogenase, reversible | L-Glutamate 5-phosphate + H+ + NADPH ⇌ L-Glutamate 5-semialdehyde + NADP+ + phosphate | cytosol | - | g.209880.CDS.1215 | -
GGGABADr: gamma-glutamyl-gamma aminobutyric acid dehydrogenase | gamma-glutamyl-gamma-butyraldehyde + H2O + NADP+ ⇌ gamma-glutamyl-gamma aminobutyric acid + 2 H+ + NADPH | cytosol | 1.2.1.- | g.209880.CDS.774 | -
GGGABARr: Gamma-glutamyl-gamma aminobutyric acid dehydrogenase, NAD | gamma-glutamyl-gamma-butyraldehyde + H2O + NAD+ ⇌ gamma-glutamyl-gamma aminobutyric acid + 2 H+ + NADH | cytosol | - | g.209880.CDS.774 | -
P5CRyr: L-ProlineNADP+ 5-oxidoreductase | NADP+ + L-proline ⇌ 1-Pyrroline-5-carboxylate + 2 H+ + NADPH | cytosol | - | g.209880.CDS.1342 | -
PRO1x: L-ProlineNAD+ 5-Oxidoreductase | NAD+ + L-proline → 1-Pyrroline-5-carboxylate + 2 H+ + NADH | cytosol | 1.5.1.2, 1.5.99.8 | g.209880.CDS.1342 | -

Genes: g.209880.CDS.712, g.209880.CDS.382, g.209880.CDS.857, g.209880.CDS.43, g.209880.CDS.215, g.209880.CDS.1215, g.209880.CDS.774, g.209880.CDS.1161, g.209880.CDS.1342